Clostridium beijerincki beijerinckii NCIMB 8052 SEED model (ModelSEED/ProjectNotebooks): pyrimidine conversions
Organism: an organism or community that the file does not name
32 reactions and 23 genes.

- ATP + CMP ⇌ ADP + CDP in the cytosol. ATP:CMP phosphotransferase (EC 2.7.4.14), encoded by (peg.2510) or (peg.2725) or (peg.3986).
- ATP + CDP ⇌ ADP + CTP in the cytosol. ATP:nucleoside-diphosphate phosphatransferase (EC 2.7.4.6), encoded by peg.4152.
- ATP + NH3 + UTP ⇌ ADP + Phosphate + CTP + 2 H+ in the cytosol. UTP:ammonia ligase(ADP-forming) (EC 6.3.4.2), encoded by peg.396.
- H2O + CTP + H+ → NH3 + UTP in the cytosol. CTP aminohydrolase (EC 3.5.4.13), encoded by peg.4513.
- ATP + UDP ⇌ ADP + UTP in the cytosol. ATP:nucleoside-diphosphate phosphatransferase (EC 2.7.4.6), encoded by peg.4152.
- UTP + Cytidine ⇌ UDP + CMP in the cytosol. UTP:cytidine 5'-phosphotransferase (EC 2.7.1.48), encoded by (peg.1543) or (peg.2813) or (peg.4431).
- H2O + ATP + L-Glutamine + UTP → ADP + Phosphate + L-Glutamate + CTP + 2 H+ in the cytosol. UTP:ammonia ligase(ADP-forming) (EC 6.3.4.2), encoded by peg.396.
- H2O + dCMP → Phosphate + H+ + Deoxycytidine in the cytosol. 2'-Deoxycytidine 5'-monophosphate phosphohydrolase (EC 3.1.3.5), encoded by peg.632.
- H2O + H+ + Deoxycytidine → NH3 + Deoxyuridine in the cytosol. Deoxycytidine aminohydrolase (EC 3.5.4.5), encoded by (peg.3074) or (peg.3369).
- ATP + Deoxyuridine ⇌ ADP + dUMP in the cytosol. ATP:deoxyuridine 5'-phosphotransferase (EC 2.7.1.21), encoded by peg.400.
- 5-10-Methylenetetrahydrofolate + dUMP → dTMP + Dihydrofolate in the cytosol. 5,10-Methylenetetrahydrofolate:dUMP C-methyltransferase (EC 2.1.1.45), encoded by peg.4868.
- ATP + dTMP ⇌ ADP + dTDP in the cytosol. ATP:dTMP phosphotransferase (EC 2.7.4.9), encoded by peg.113.
- ATP + dTDP ⇌ ADP + TTP in the cytosol. ATP:nucleoside-diphosphate phosphatransferase (EC 2.7.4.6), encoded by peg.4152.
- ATP + Thymidine ⇌ ADP + dTMP in the cytosol. ATP:thymidine 5'-phosphotransferase (EC 2.7.1.21), encoded by peg.400.
- H2O + dTMP → Phosphate + H+ + Thymidine in the cytosol. Thymidylate 5'-phosphohydrolase (EC 3.1.3.5), encoded by peg.632.
- Phosphate + H+ + Deoxyuridine ⇌ Uracil + deoxyribose-1-phosphate in the cytosol. deoxyuridine:orthophosphate 2-deoxy-D-ribosyltransferase (EC 2.4.2.1), encoded by (peg.3071) or (peg.4062).
- Phosphate + H+ + Uridine ⇌ Uracil + Ribose 1-phosphate in the cytosol. Uridine:orthophosphate ribosyltransferase (EC 2.4.2.3), encoded by peg.3075.
- Uracil + PRPP → PPi + UMP in the cytosol. UMP:pyrophosphate phosphoribosyltransferase (EC 2.4.2.9), encoded by peg.1580.
- H2O + UMP → Phosphate + H+ + Uridine in the cytosol. Uridine 5'-monophosphate phosphohydrolase (EC 3.1.3.5), encoded by peg.632.
- ITP + Uridine ⇌ IDP + UMP in the cytosol. ITP:uridine 5'-phosphotransferase (EC 2.7.1.48), encoded by (peg.1543) or (peg.2813) or (peg.4431).
- ATP + IDP ⇌ ADP + ITP in the cytosol. ATP:nucleoside-diphosphate phosphatransferase (EC 2.7.4.6), encoded by peg.4152.
- ATP + Uridine ⇌ ADP + UMP in the cytosol. ATP:uridine 5'-phosphotransferase (EC 2.7.1.48), encoded by (peg.1543) or (peg.2813) or (peg.4431).
- GTP + Uridine ⇌ GDP + UMP in the cytosol. GTP:uridine 5'-phosphotransferase (EC 2.7.1.48), encoded by (peg.1543) or (peg.2813) or (peg.4431).
- ATP + dUDP ⇌ ADP + dUTP in the cytosol. ATP:nucleoside-diphosphate phosphatransferase (EC 2.7.4.6), encoded by peg.4152.
- NADPH + H+ + trdox ⇌ NADP + trdrd in the cytosol. TRDR (EC 1.8.1.9), encoded by (peg.124) or (peg.2644) or (peg.3265) or (peg.772).
- ATP + dCMP ⇌ ADP + dCDP in the cytosol. ATP:CMP phosphotransferase (EC 2.7.4.14), encoded by (peg.2510) or (peg.2725) or (peg.3986).
- ATP + dCDP ⇌ ADP + dCTP in the cytosol. ATP:nucleoside-diphosphate phosphatransferase (EC 2.7.4.6), encoded by peg.4152.
- H2O + H+ + dCTP → NH3 + dUTP in the cytosol. dCTP aminohydrolase (EC 3.5.4.13), encoded by peg.4513.
- H2O + CMP → Phosphate + H+ + Cytidine in the cytosol. Cytidine-5'-monophosphate phosphohydrolase (EC 3.1.3.5), encoded by peg.632.
- GTP + Cytidine ⇌ GDP + CMP in the cytosol. GTP:cytidine 5'-phosphotransferase (EC 2.7.1.48), encoded by (peg.1543) or (peg.2813) or (peg.4431).
- H2O + H+ + Cytidine → NH3 + Uridine in the cytosol. Cytidine aminohydrolase (EC 3.5.4.5), encoded by (peg.3074) or (peg.3369).
- ATP + Cytidine ⇌ ADP + CMP in the cytosol. ATP:cytidine 5'-phosphotransferase (EC 2.7.1.48), encoded by (peg.1543) or (peg.2813) or (peg.4431).